One subsystem of SRR9206081.asm1 (Gibbons-Lab/2021_microbiome_course_data), a genome-scale metabolic model of an organism or community that the file does not name: 21 reactions and 28 genes.
The model file names no subsystems; reactions are grouped by the subsystem or pathway that their identifiers have in BiGG, VMH, KEGG or MetaCyc, so a group may be only a fragment of its pathway.

1. 3-deoxy-D-arabino-heptulosonate 7-phosphate synthetase, EC 2.5.1.54
   D-Erythrose 4-phosphate + H2O + Phosphoenolpyruvate → 2-Dehydro-3-deoxy-D-arabino-heptonate 7-phosphate + Phosphate  (cytosol)
   Genes: k141_44_53
   Rhea 14717, 14718; KEGG R01826; MetaNetX MNXR97218

2. 3-dehydroquinate synthase, EC 4.2.3.4
   2-Dehydro-3-deoxy-D-arabino-heptonate 7-phosphate → 3-Dehydroquinate + Phosphate  (cytosol)
   Genes: k141_112_3 or k141_15_30
   Rhea 21968, 21969; KEGG R03083; MetaNetX MNXR97447

3. 3-dehydroquinate dehydratase, irreversible, EC 4.2.1.10
   3-Dehydroquinate → 3-Dehydroshikimate + H2O  (cytosol)
   Genes: k141_125_102 or k141_136_19 or k141_15_30
   Rhea 21096, 21097; KEGG R03084; MetaNetX MNXR97449

4. Shikimate dehydrogenase, EC 1.1.1.25, 1.1.1.282
   3-Dehydroshikimate + H+ + NADPH ⇌ NADP+ + Shikimate  (cytosol)
   Genes: k141_15_30 or k141_20_123
   Rhea 17737, 17738; KEGG R02413; MetaNetX MNXR104378

5. Shikimate kinase, EC 2.7.1.71
   ATP + Shikimate → ADP + H+ + Shikimate 5-phosphate  (cytosol)
   Genes: k141_112_3 or k141_142_25 or k141_15_30
   Rhea 13121, 13122; KEGG R02412; MetaNetX MNXR104379

6. 3-phosphoshikimate 1-carboxyvinyltransferase, EC 2.5.1.19
   Phosphoenolpyruvate + Shikimate 5-phosphate ⇌ 5-O-(1-Carboxyvinyl)-3-phosphoshikimate + Phosphate  (cytosol)
   Genes: k141_15_30
   Rhea 21256, 21257; KEGG R03460; MetaNetX MNXR103226

7. Chorismate synthase, EC 4.2.3.5
   5-O-(1-Carboxyvinyl)-3-phosphoshikimate → Chorismate + Phosphate  (cytosol)
   Genes: k141_133_202
   Rhea 21020, 21021; KEGG R01714; MetaNetX MNXR96709

8. Anthranilate synthase, EC 4.1.3.27
   Chorismate + L-Glutamine → Anthranilate + L-Glutamate + H+ + Pyruvate  (cytosol)
   Genes: k141_19_5 or k141_19_6 or (k141_19_5 and k141_19_6) or (k141_19_5 and k141_19_7)
   Rhea 21732, 21733; KEGG R00986; MetaNetX MNXR95843

9. Anthranilate phosphoribosyltransferase, EC 2.4.2.18
   Anthranilate + 5-Phospho-alpha-D-ribose 1-diphosphate → Diphosphate + N-(5-Phospho-D-ribosyl)anthranilate  (cytosol)
   Genes: k141_19_5 or k141_19_6 or k141_19_7
   Rhea 11768, 11769; KEGG R01073; MetaNetX MNXR95842

10. Phosphoribosylanthranilate isomerase (irreversible), EC 5.3.1.24
   N-(5-Phospho-D-ribosyl)anthranilate → 1-(2-Carboxyphenylamino)-1-deoxy-D-ribulose 5-phosphate  (cytosol)
   Genes: k141_19_8 or k141_19_9 or k141_57_132
   Rhea 21540, 21541; KEGG R03509; MetaNetX MNXR103156

11. Indole-3-glycerol-phosphate synthase, EC 4.1.1.48
   1-(2-Carboxyphenylamino)-1-deoxy-D-ribulose 5-phosphate + H+ → C'-(3-Indolyl)-glycerol 3-phosphate + CO2 + H2O  (cytosol)
   Genes: k141_19_6 or k141_19_8
   Rhea 23476, 23477; KEGG R03508; MetaNetX MNXR100814

12. Tryptophan synthase (indoleglycerol phosphate), EC 4.2.1.20
   C'-(3-Indolyl)-glycerol 3-phosphate + L-Serine → Glyceraldehyde 3-phosphate + H2O + L-Tryptophan  (cytosol)
   Genes: k141_19_10 or k141_19_4 or (k141_19_10 and k141_19_4) or (k141_19_10 and k141_20_4) or (k141_19_10 and k141_19_4 and k141_20_4)
   Rhea 10532, 10533; KEGG R02722; MetaNetX MNXR104343

13. Tryptophanase (L-tryptophan), EC 4.1.99.1
   H2O + L-Tryptophan ⇌ Indole + Ammonium + Pyruvate  (cytosol)
   Genes: k141_57_17
   Rhea 19553, 19554; KEGG R00673; MetaNetX MNXR104941

14. Tryptophan synthase (indole), EC 4.2.1.122, 4.2.1.20
   Indole + L-Serine → H2O + L-Tryptophan  (cytosol)
   Genes: k141_19_4 or k141_20_4 or (k141_19_10 and k141_19_4)
   Rhea 26434, 26435; KEGG R00674; MetaNetX MNXR104946

15. Tryptophan synthase (indoleglycerol phosphate), EC 4.1.2.8, 4.2.1.20
   C'-(3-Indolyl)-glycerol 3-phosphate → Glyceraldehyde 3-phosphate + Indole  (cytosol)
   Genes: k141_19_10 or k141_19_4 or (k141_19_10 and k141_19_4)
   Rhea 14081, 14082; KEGG R02340; MetaNetX MNXR99889

16. Phenylalanine transaminase, EC 2.6.1.1, 2.6.1.5, 2.6.1.57, 2.6.1.9
   2-Oxoglutarate + L-Phenylalanine ⇌ L-Glutamate + Phenylpyruvate  (cytosol)
   Genes: k141_120_32 or k141_142_42 or k141_42_94 or k141_44_52 or k141_57_33 or k141_60_11 or k141_64_11 or k141_87_108
   Rhea 25152, 25153; KEGG R00694; MetaNetX MNXR126234

17. Tyrosine transaminase, EC 2.6.1.1, 2.6.1.5, 2.6.1.57, 2.6.1.9
   2-Oxoglutarate + L-Tyrosine ⇌ 3-(4-Hydroxyphenyl)pyruvate + L-Glutamate  (cytosol)
   Genes: k141_120_32 or k141_142_42 or k141_42_94 or k141_44_52 or k141_57_33 or k141_60_11 or k141_64_11 or k141_87_108
   Rhea 15093, 15094; KEGG R00734; MetaNetX MNXR105000

18. Tyrosine transaminase  irreversible, EC 2.6.1.1, 2.6.1.5, 2.6.1.57, 2.6.1.9
   3-(4-Hydroxyphenyl)pyruvate + L-Glutamate → 2-Oxoglutarate + L-Tyrosine  (cytosol)
   Genes: k141_60_11 or k141_87_108
   Rhea 15093, 15094; KEGG R00734; MetaNetX MNXR105000

19. Chorismate mutase, EC 5.4.99.5
   Chorismate → Prephenate  (cytosol)
   Genes: k141_44_51 or k141_44_53 or k141_44_54
   Rhea 13897, 13898; KEGG R01715; MetaNetX MNXR96708

20. Prephenate dehydrogenase, EC 1.3.1.12
   NAD+ + Prephenate → 3-(4-Hydroxyphenyl)pyruvate + CO2 + NADH  (cytosol)
   Genes: k141_44_54
   Rhea 13869, 13870; KEGG R01728; MetaNetX MNXR103121

21. Prephenate dehydratase, EC 4.2.1.51, 4.2.1.91
   H+ + Prephenate → CO2 + H2O + Phenylpyruvate  (cytosol)
   Genes: k141_44_51
   Rhea 21648, 21649; KEGG R01373; MetaNetX MNXR126086

Genes: k141_19_5, k141_19_6, k141_19_7, k141_44_51, k141_44_53, k141_44_54, k141_133_202, k141_112_3, k141_15_30, k141_125_102, k141_136_19, k141_19_8, k141_120_32, k141_142_42, k141_42_94, k141_44_52, k141_57_33, k141_60_11, k141_64_11, k141_87_108, k141_19_9, k141_57_132, k141_20_123, k141_142_25, k141_57_17, k141_19_10, k141_19_4, k141_20_4

Subsystem: Tyrosine, Tryptophan, and Phenylalanine Metabolism